Biosynthesis of cofactors - Vibrio sp. dhg (part 1 of 2)
KEGG pathway vid01240
Organism: Vibrio sp. dhg (Prokaryotes > Bacteria > other Gammaproteobacteria > Vibrio)
Projected from a reference pathway through KEGG orthologs, so not all of it need apply to this organism.
Only part of this genome's gene assignments is listed here.
Class: Pathway map

Heme biosynthesis, plants and bacteria, glutamate => heme (module M00121, complete in this genome)
(1) L-Glutamate => L-Glutamyl-tRNA(Glu). tRNA(Glu) + L-Glutamate + ATP <=> L-Glutamyl-tRNA(Glu) + Diphosphate + AMP (R05578, EC 6.1.1.17). Catalysed by glutamyl-tRNA synthetase: DBX26_03725.
(2) L-Glutamyl-tRNA(Glu) => (S)-4-Amino-5-oxopentanoate. L-Glutamyl-tRNA(Glu) + NADPH + H+ <=> (S)-4-Amino-5-oxopentanoate + tRNA(Glu) + NADP+ (R04109, EC 1.2.1.70). Catalysed by glutamyl-tRNA reductase: DBX26_03645.
(3) (S)-4-Amino-5-oxopentanoate => 5-Aminolevulinate. 5-Aminolevulinate <=> (S)-4-Amino-5-oxopentanoate (R02272, EC 5.4.3.8). Catalysed by glutamate-1-semialdehyde 2,1-aminomutase: hemL (DBX26_12070).
(4) 5-Aminolevulinate => Porphobilinogen. 2 5-Aminolevulinate <=> Porphobilinogen + 2 H2O (R00036, EC 4.2.1.24). Catalysed by porphobilinogen synthase: DBX26_00275.
(5) Porphobilinogen => Hydroxymethylbilane. 4 Porphobilinogen + H2O <=> Hydroxymethylbilane + 4 Ammonia (R00084, EC 2.5.1.61). Catalysed by hydroxymethylbilane synthase: DBX26_14910.
(6) Hydroxymethylbilane => Uroporphyrinogen III. Hydroxymethylbilane <=> Uroporphyrinogen III + H2O (R03165, EC 4.2.1.75). Catalysed by uroporphyrinogen-III synthase: DBX26_14915.
(7) Uroporphyrinogen III => Coproporphyrinogen III. Uroporphyrinogen III <=> Coproporphyrinogen III + 4 CO2 (R03197, EC 4.1.1.37). Catalysed by uroporphyrinogen decarboxylase: DBX26_14500.
(8) Coproporphyrinogen III => Protoporphyrinogen IX. Coproporphyrinogen III + Oxygen <=> Protoporphyrinogen IX + 2 CO2 + 2 H2O (R03220, EC 1.3.3.3). Catalysed by coproporphyrinogen III oxidase: DBX26_15190. Alternatively: Coproporphyrinogen III + 2 S-Adenosyl-L-methionine <=> Protoporphyrinogen IX + 2 CO2 + 2 L-Methionine + 2 5'-Deoxyadenosine (R06895, EC 1.3.98.3). Catalysed by oxygen-independent coproporphyrinogen III oxidase: hemN (DBX26_00325).
(9) Protoporphyrinogen IX => Protoporphyrin. Protoporphyrinogen IX + 3 Quinone <=> Protoporphyrin + 3 Hydroquinone (R09489, EC 1.3.5.3). Catalysed by menaquinone-dependent protoporphyrinogen oxidase: DBX26_15565.
(10) Protoporphyrin => Heme. Protoporphyrin + Fe2+ <=> Heme + 2 H+ (R00310, EC 4.98.1.1). Catalysed by protoporphyrin/coproporphyrin ferrochelatase: DBX26_03985.

Cobalamin biosynthesis, cobyrinate a,c-diamide => cobalamin (module M00122, complete in this genome)
(1) Cob(II)yrinate a,c diamide => Adenosyl cobyrinate a,c diamide. 2 ATP + 2 Cob(II)yrinate a,c diamide + [Reduced NADPH---hemoprotein reductase] <=> 2 Triphosphate + 2 Adenosyl cobyrinate a,c diamide + [Oxidized NADPH---hemoprotein reductase] (R12184, EC 2.5.1.17). Catalysed by cob(I)alamin adenosyltransferase: cobO (DBX26_09630).
(2) Adenosyl cobyrinate a,c diamide => Adenosyl cobyrinate hexaamide. Adenosyl cobyrinate a,c diamide + 4 L-Glutamine + 4 ATP + 4 H2O <=> Adenosyl cobyrinate hexaamide + 4 L-Glutamate + 4 Orthophosphate + 4 ADP (R05225, EC 6.3.5.10). Catalysed by adenosylcobyric acid synthase: DBX26_16710.
(3) Adenosyl cobyrinate hexaamide => Adenosyl cobinamide. ATP + Adenosyl cobyrinate hexaamide + (R)-1-Aminopropan-2-ol <=> ADP + Orthophosphate + Adenosyl cobinamide (R07302, EC 6.3.1.10). Catalysed by adenosylcobinamide-phosphate synthase: DBX26_02220.
(4) Adenosyl cobinamide => Adenosyl cobinamide phosphate. Adenosyl cobinamide + ATP <=> Adenosyl cobinamide phosphate + ADP (R05221, EC 2.7.1.156). Catalysed by adenosylcobinamide kinase / adenosylcobinamide-phosphate guanylyltransferase: DBX26_06315. Alternatively: Adenosyl cobinamide + GTP <=> Adenosyl cobinamide phosphate + GDP (R06558, EC 2.7.1.156). Catalysed by adenosylcobinamide kinase / adenosylcobinamide-phosphate guanylyltransferase: DBX26_06315.
* Alternative to steps 3-4: Adenosyl cobyrinate hexaamide => Adenosyl cobinamide phosphate. Adenosyl cobyrinate hexaamide + D-1-Aminopropan-2-ol O-phosphate + ATP <=> Adenosyl cobinamide phosphate + ADP + Orthophosphate (R06529, EC 6.3.1.10). Catalysed by adenosylcobinamide-phosphate synthase: DBX26_02220.
(5) Adenosyl cobinamide phosphate => Adenosine-GDP-cobinamide. Adenosyl cobinamide phosphate + GTP <=> Adenosine-GDP-cobinamide + Diphosphate (R05222, EC 2.7.7.62). Catalysed by adenosylcobinamide kinase / adenosylcobinamide-phosphate guanylyltransferase: DBX26_06315.
(6) New starting compound: Dimethylbenzimidazole => N1-(5-Phospho-alpha-D-ribosyl)-5,6-dimethylbenzimidazole. Nicotinate D-ribonucleotide + Dimethylbenzimidazole <=> Nicotinate + N1-(5-Phospho-alpha-D-ribosyl)-5,6-dimethylbenzimidazole + H+ (R04148, EC 2.4.2.21). Catalysed by nicotinate-nucleotide--dimethylbenzimidazole phosphoribosyltransferase: cobT (DBX26_06305).
(7) N1-(5-Phospho-alpha-D-ribosyl)-5,6-dimethylbenzimidazole => alpha-Ribazole. N1-(5-Phospho-alpha-D-ribosyl)-5,6-dimethylbenzimidazole + H2O <=> alpha-Ribazole + Orthophosphate (R04594, EC 3.1.3.73). Catalysed by alpha-ribazole phosphatase: cobC (DBX26_06320).
(8) Adenosine-GDP-cobinamide + alpha-Ribazole => Cobamide coenzyme. Cobamide coenzyme + GMP <=> Adenosine-GDP-cobinamide + alpha-Ribazole (R05223, EC 2.7.8.26). Catalysed by adenosylcobinamide-GDP ribazoletransferase: DBX26_06310.

Riboflavin biosynthesis, plants and bacteria, GTP => riboflavin/FMN/FAD (module M00125, complete in this genome)
(1) GTP => 2,5-Diamino-6-(5-phospho-D-ribosylamino)pyrimidin-4(3H)-one. GTP + 4 H2O <=> Formate + 2,5-Diamino-6-(5-phospho-D-ribosylamino)pyrimidin-4(3H)-one + 2 Orthophosphate (R00425, EC 3.5.4.25). Catalysed by GTP cyclohydrolase II: DBX26_08975; 3,4-dihydroxy 2-butanone 4-phosphate synthase / GTP cyclohydrolase II: ribB (DBX26_03255).
(2) 2,5-Diamino-6-(5-phospho-D-ribosylamino)pyrimidin-4(3H)-one => 5-Amino-6-(5'-phosphoribosylamino)uracil. 2,5-Diamino-6-(5-phospho-D-ribosylamino)pyrimidin-4(3H)-one + H2O <=> 5-Amino-6-(5'-phosphoribosylamino)uracil + Ammonia (R03459, EC 3.5.4.26). Catalysed by diaminohydroxyphosphoribosylaminopyrimidine deaminase / 5-amino-6-(5-phosphoribosylamino)uracil reductase: ribD (DBX26_03245).
(3) 5-Amino-6-(5'-phosphoribosylamino)uracil => 5-Amino-6-(5'-phospho-D-ribitylamino)uracil. 5-Amino-6-(5'-phospho-D-ribitylamino)uracil + NADP+ <=> 5-Amino-6-(5'-phosphoribosylamino)uracil + NADPH + H+ (R03458, EC 1.1.1.193). Catalysed by diaminohydroxyphosphoribosylaminopyrimidine deaminase / 5-amino-6-(5-phosphoribosylamino)uracil reductase: ribD.
(4) 5-Amino-6-(5'-phospho-D-ribitylamino)uracil => 5-Amino-6-(1-D-ribitylamino)uracil. 5-Amino-6-(5'-phospho-D-ribitylamino)uracil + H2O <=> 5-Amino-6-(1-D-ribitylamino)uracil + Orthophosphate (R07280, EC 3.1.3.104). Catalysed by FMN hydrolase / 5-amino-6-(5-phospho-D-ribitylamino)uracil phosphatase: DBX26_14870.
(5) New starting compound: D-Ribulose 5-phosphate => L-3,4-Dihydroxybutan-2-one 4-phosphate. D-Ribulose 5-phosphate <=> L-3,4-Dihydroxybutan-2-one 4-phosphate + Formate (R07281, EC 4.1.99.12). Catalysed by 3,4-dihydroxy 2-butanone 4-phosphate synthase: DBX26_19445; 3,4-dihydroxy 2-butanone 4-phosphate synthase / GTP cyclohydrolase II: ribB.
(6) 5-Amino-6-(1-D-ribitylamino)uracil + L-3,4-Dihydroxybutan-2-one 4-phosphate => 6,7-Dimethyl-8-(D-ribityl)lumazine. 5-Amino-6-(1-D-ribitylamino)uracil + L-3,4-Dihydroxybutan-2-one 4-phosphate <=> 6,7-Dimethyl-8-(D-ribityl)lumazine + 2 H2O + Orthophosphate (R04457, EC 2.5.1.78). Catalysed by 6,7-dimethyl-8-ribityllumazine synthase: DBX26_03260.
(7) 6,7-Dimethyl-8-(D-ribityl)lumazine => Riboflavin. 2 6,7-Dimethyl-8-(D-ribityl)lumazine <=> Riboflavin + 5-Amino-6-(1-D-ribitylamino)uracil (R00066, EC 2.5.1.9). Catalysed by riboflavin synthase: DBX26_03250, DBX26_07215.
(8) Riboflavin => FMN. ATP + Riboflavin <=> ADP + FMN (R00549, EC 2.7.1.26). Catalysed by riboflavin kinase / FMN adenylyltransferase: DBX26_02470.
(9) FMN => FAD. ATP + FMN <=> Diphosphate + FAD (R00161, EC 2.7.7.2). Catalysed by riboflavin kinase / FMN adenylyltransferase: DBX26_02470.

Menaquinone biosynthesis, chorismate (+ polyprenyl-PP) => menaquinol (module M00116, complete in this genome)
(1) Chorismate <=> Isochorismate (R01717, EC 5.4.4.2). Catalysed by menaquinone-specific isochorismate synthase: DBX26_04510.
(2) Isochorismate => 2-Succinyl-5-enolpyruvyl-6-hydroxy-3-cyclohexene-1-carboxylate. Isochorismate + 2-Oxoglutarate <=> 2-Succinyl-5-enolpyruvyl-6-hydroxy-3-cyclohexene-1-carboxylate + CO2 (R08165, EC 2.2.1.9). Catalysed by 2-succinyl-5-enolpyruvyl-6-hydroxy-3-cyclohexene-1-carboxylate synthase: DBX26_04515.
(3) 2-Succinyl-5-enolpyruvyl-6-hydroxy-3-cyclohexene-1-carboxylate => (1R,6R)-6-Hydroxy-2-succinylcyclohexa-2,4-diene-1-carboxylate. 2-Succinyl-5-enolpyruvyl-6-hydroxy-3-cyclohexene-1-carboxylate <=> (1R,6R)-6-Hydroxy-2-succinylcyclohexa-2,4-diene-1-carboxylate + Pyruvate (R08166, EC 4.2.99.20). Catalysed by 2-succinyl-6-hydroxy-2,4-cyclohexadiene-1-carboxylate synthase: DBX26_04520.
(4) (1R,6R)-6-Hydroxy-2-succinylcyclohexa-2,4-diene-1-carboxylate => 2-Succinylbenzoate. 2-Succinylbenzoate + H2O <=> (1R,6R)-6-Hydroxy-2-succinylcyclohexa-2,4-diene-1-carboxylate (R04031, EC 4.2.1.113). Catalysed by o-succinylbenzoate synthase: DBX26_04530.
(5) 2-Succinylbenzoate => 2-Succinylbenzoyl-CoA. ATP + 2-Succinylbenzoate + CoA <=> AMP + Diphosphate + 2-Succinylbenzoyl-CoA (R04030, EC 6.2.1.26). Catalysed by o-succinylbenzoate---CoA ligase: DBX26_04535.
(6) 2-Succinylbenzoyl-CoA => 1,4-Dihydroxy-2-naphthoyl-CoA. 2-Succinylbenzoyl-CoA <=> 1,4-Dihydroxy-2-naphthoyl-CoA + H2O (R07263, EC 4.1.3.36). Catalysed by naphthoate synthase: DBX26_04525.
(7) 1,4-Dihydroxy-2-naphthoyl-CoA => 1,4-Dihydroxy-2-naphthoate. 1,4-Dihydroxy-2-naphthoyl-CoA + H2O <=> 1,4-Dihydroxy-2-naphthoate + CoA (R07262, EC 3.1.2.28). Catalysed by 1,4-dihydroxy-2-naphthoyl-CoA hydrolase: DBX26_16480.
(8) 1,4-Dihydroxy-2-naphthoate + all-trans-Polyprenyl diphosphate => Demethylmenaquinol. all-trans-Polyprenyl diphosphate + 1,4-Dihydroxy-2-naphthoate <=> Demethylmenaquinol + Diphosphate + CO2 (R10757, EC 2.5.1.74). Catalysed by 1,4-dihydroxy-2-naphthoate polyprenyltransferase: DBX26_01115.
(9) Demethylmenaquinol => Menaquinol. Demethylmenaquinol + S-Adenosyl-L-methionine <=> Menaquinol + S-Adenosyl-L-homocysteine (R09736, EC 2.1.1.163). Catalysed by demethylmenaquinone methyltransferase / 2-methoxy-6-polyprenyl-1,4-benzoquinol methylase: DBX26_00230.

Tetrahydrofolate biosynthesis, GTP => THF (module M00126, complete in this genome)
(1) GTP => Formamidopyrimidine nucleoside triphosphate. GTP + H2O <=> Formamidopyrimidine nucleoside triphosphate (R00428, EC 3.5.4.16). Catalysed by GTP cyclohydrolase IA: DBX26_19095.
(2) Formamidopyrimidine nucleoside triphosphate => 2,5-Diaminopyrimidine nucleoside triphosphate. Formamidopyrimidine nucleoside triphosphate + H2O <=> 2,5-Diaminopyrimidine nucleoside triphosphate + Formate (R05046, EC 3.5.4.16). Catalysed by GTP cyclohydrolase IA: DBX26_19095.
(3) 2,5-Diaminopyrimidine nucleoside triphosphate <=> 2,5-Diamino-6-(5'-triphosphoryl-3',4'-trihydroxy-2'-oxopentyl)-amino-4-oxopyrimidine (R05048, EC 3.5.4.16). Catalysed by GTP cyclohydrolase IA: DBX26_19095.
(4) 2,5-Diamino-6-(5'-triphosphoryl-3',4'-trihydroxy-2'-oxopentyl)-amino-4-oxopyrimidine => 7,8-Dihydroneopterin 3'-triphosphate. 7,8-Dihydroneopterin 3'-triphosphate + H2O <=> 2,5-Diamino-6-(5'-triphosphoryl-3',4'-trihydroxy-2'-oxopentyl)-amino-4-oxopyrimidine (R04639, EC 3.5.4.16). Catalysed by GTP cyclohydrolase IA: DBX26_19095.
(5) 7,8-Dihydroneopterin 3'-triphosphate => Dihydroneopterin phosphate. 7,8-Dihydroneopterin 3'-triphosphate + H2O <=> Dihydroneopterin phosphate + Diphosphate (R04638, EC 3.6.1.67). Catalysed by dihydroneopterin triphosphate diphosphatase: DBX26_17245.
(6) Dihydroneopterin phosphate => 7,8-Dihydroneopterin. Reaction R04621.
* Alternative to steps 5-6: 7,8-Dihydroneopterin 3'-triphosphate => 7,8-Dihydroneopterin. 7,8-Dihydroneopterin 3'-triphosphate + 3 H2O <=> 7,8-Dihydroneopterin + 3 Orthophosphate (R04620, EC 3.1.3.1). Catalysed by alkaline phosphatase: DBX26_10075; alkaline phosphatase D: DBX26_06070.
(7) 7,8-Dihydroneopterin => 6-(Hydroxymethyl)-7,8-dihydropterin. 7,8-Dihydroneopterin <=> Glycolaldehyde + 6-(Hydroxymethyl)-7,8-dihydropterin (R03504, EC 4.1.2.25). Catalysed by 7,8-dihydroneopterin aldolase/epimerase/oxygenase: folB (DBX26_01900).
(8) 6-(Hydroxymethyl)-7,8-dihydropterin => 6-Hydroxymethyl-7,8-dihydropterin diphosphate. ATP + 6-(Hydroxymethyl)-7,8-dihydropterin <=> AMP + 6-Hydroxymethyl-7,8-dihydropterin diphosphate (R03503, EC 2.7.6.3). Catalysed by 2-amino-4-hydroxy-6-hydroxymethyldihydropteridine diphosphokinase: folK (DBX26_01905), folK (DBX26_12230).
(9) From the product of step 7: 6-(Hydroxymethyl)-7,8-dihydropterin => Dihydropteroate. 6-(Hydroxymethyl)-7,8-dihydropterin + 4-Aminobenzoate <=> Dihydropteroate + H2O (R03066, EC 2.5.1.15). Catalysed by dihydropteroate synthase: folP (DBX26_12005).
(10) From the product of step 8: 6-Hydroxymethyl-7,8-dihydropterin diphosphate => Dihydropteroate. 6-Hydroxymethyl-7,8-dihydropterin diphosphate + 4-Aminobenzoate <=> Diphosphate + Dihydropteroate (R03067, EC 2.5.1.15). Catalysed by dihydropteroate synthase: folP.
(11) Dihydropteroate => Dihydrofolate. ATP + Dihydropteroate + L-Glutamate <=> ADP + Orthophosphate + Dihydrofolate (R02237, EC 6.3.2.12, 6.3.2.17). Catalysed by dihydrofolate synthase / folylpolyglutamate synthase: DBX26_10160.
(12) Dihydrofolate <=> Tetrahydrofolate. Tetrahydrofolate + NAD+ <=> Dihydrofolate + NADH + H+ (R00936, EC 1.5.1.3). Catalysed by dihydrofolate reductase: DBX26_01505. Alternatively: Tetrahydrofolate + NADP+ <=> Dihydrofolate + NADPH + H+ (R00939, EC 1.5.1.3). Catalysed by dihydrofolate reductase: DBX26_01505.

Thiamine biosynthesis, prokaryotes, AIR (+ DXP/tyrosine) => TMP/TPP (module M00127, complete in this genome)
(1) Sulfur-carrier protein => Adenylyl-[sulfur-carrier protein]. Sulfur-carrier protein + ATP <=> Adenylyl-[sulfur-carrier protein] + Diphosphate (R07459, EC 2.7.7.73). Catalysed by sulfur carrier protein ThiS adenylyltransferase: thiF (DBX26_15105).
(2) Adenylyl-[sulfur-carrier protein] => Thiocarboxy-[sulfur-carrier protein]. [Enzyme]-S-sulfanylcysteine + Adenylyl-[sulfur-carrier protein] + Reduced acceptor <=> AMP + Thiocarboxy-[sulfur-carrier protein] + [Enzyme]-cysteine + Acceptor (R07461, EC 2.8.1.4). Catalysed by tRNA uracil 4-sulfurtransferase: DBX26_03305.
(3) New starting compound: L-Tyrosine => Iminoglycine. L-Tyrosine + S-Adenosyl-L-methionine + Reduced acceptor <=> Iminoglycine + 4-Cresol + 5'-Deoxyadenosine + L-Methionine + Acceptor (R10246, EC 4.1.99.19). Catalysed by 2-iminoacetate synthase: thiH (DBX26_15090).
(4) 1-Deoxy-D-xylulose 5-phosphate + Iminoglycine + Thiocarboxy-[sulfur-carrier protein] => 2-[(2R,5Z)-2-Carboxy-4-methylthiazol-5(2H)-ylidene]ethyl phosphate. 1-Deoxy-D-xylulose 5-phosphate + Iminoglycine + Thiocarboxy-[sulfur-carrier protein] <=> 2-[(2R,5Z)-2-Carboxy-4-methylthiazol-5(2H)-ylidene]ethyl phosphate + Sulfur-carrier protein + 2 H2O (R10247, EC 2.8.1.10). Catalysed by thiazole synthase: DBX26_15095.
(5) 2-[(2R,5Z)-2-Carboxy-4-methylthiazol-5(2H)-ylidene]ethyl phosphate => 2-(2-Carboxy-4-methylthiazol-5-yl)ethyl phosphate. Reaction R09977.
(6) New starting compound: Aminoimidazole ribotide => 4-Amino-2-methyl-5-(phosphooxymethyl)pyrimidine. Aminoimidazole ribotide + S-Adenosyl-L-methionine <=> 4-Amino-2-methyl-5-(phosphooxymethyl)pyrimidine + 5'-Deoxyadenosine + L-Methionine + Formate + CO (R03472, EC 4.1.99.17). Catalysed by phosphomethylpyrimidine synthase: DBX26_15115.
(7) 4-Amino-2-methyl-5-(phosphooxymethyl)pyrimidine => 4-Amino-5-hydroxymethyl-2-methylpyrimidine diphosphate. ATP + 4-Amino-2-methyl-5-(phosphooxymethyl)pyrimidine <=> ADP + 4-Amino-5-hydroxymethyl-2-methylpyrimidine diphosphate (R04509, EC 2.7.4.7). Catalysed by hydroxymethylpyrimidine/phosphomethylpyrimidine kinase: thiD (DBX26_20650).
(8) 4-Amino-5-hydroxymethyl-2-methylpyrimidine diphosphate + 2-(2-Carboxy-4-methylthiazol-5-yl)ethyl phosphate => Thiamin monophosphate. 4-Amino-5-hydroxymethyl-2-methylpyrimidine diphosphate + 2-(2-Carboxy-4-methylthiazol-5-yl)ethyl phosphate <=> Thiamin monophosphate + Diphosphate + CO2 (R10712, EC 2.5.1.3). Catalysed by thiamine-phosphate pyrophosphorylase: thiE (DBX26_15110), thiE (DBX26_20680).
(9) Thiamin monophosphate => Thiamin diphosphate. ATP + Thiamin monophosphate <=> ADP + Thiamin diphosphate (R00617, EC 2.7.4.16). Catalysed by thiamine-monophosphate kinase: DBX26_03270.

Ubiquinone biosynthesis, prokaryotes, chorismate (+ polyprenyl-PP) => ubiquinol (module M00117, complete in this genome)
(1) Chorismate <=> 4-Hydroxybenzoate. 4-Hydroxybenzoate + Pyruvate <=> Chorismate (R01302, EC 4.1.3.40). Catalysed by chorismate lyase: DBX26_14730.
(2) 4-Hydroxybenzoate + all-trans-Polyprenyl diphosphate => 4-Hydroxy-3-polyprenylbenzoate. all-trans-Polyprenyl diphosphate + 4-Hydroxybenzoate <=> 4-Hydroxy-3-polyprenylbenzoate + Diphosphate (R05000, EC 2.5.1.39). Catalysed by 4-hydroxybenzoate polyprenyltransferase: ubiA (DBX26_14725).
(3) 4-Hydroxy-3-polyprenylbenzoate => 2-Polyprenylphenol. 2-Polyprenylphenol + CO2 <=> 4-Hydroxy-3-polyprenylbenzoate (R04985, EC 4.1.1.98). Catalysed by 4-hydroxy-3-polyprenylbenzoate decarboxylase: DBX26_14975; flavin prenyltransferase: DBX26_01425.
(4) 2-Polyprenylphenol => 2-Polyprenyl-6-hydroxyphenol. 2-Polyprenylphenol + NADPH + H+ + Oxygen <=> 2-Polyprenyl-6-hydroxyphenol + NADP+ + H2O (R08768, EC 1.14.13.240). Catalysed by 2-polyprenylphenol 6-hydroxylase: DBX26_12675.
(5) 2-Polyprenyl-6-hydroxyphenol => 2-Polyprenyl-6-methoxyphenol. 2-Polyprenyl-6-hydroxyphenol + S-Adenosyl-L-methionine <=> 2-Polyprenyl-6-methoxyphenol + S-Adenosyl-L-homocysteine (R08769, EC 2.1.1.222). Catalysed by 2-polyprenyl-6-hydroxyphenyl methylase / 3-demethylubiquinone-9 3-methyltransferase: DBX26_08990.
(6) 2-Polyprenyl-6-methoxyphenol => 2-Methoxy-6-all-trans-polyprenyl-1,4-benzoquinol. Reaction R12658.
(7) 2-Methoxy-6-all-trans-polyprenyl-1,4-benzoquinol => 5-Methoxy-2-methyl-3-(all-trans-polyprenyl)benzene-1,4-diol. S-Adenosyl-L-methionine + 2-Methoxy-6-all-trans-polyprenyl-1,4-benzoquinol <=> S-Adenosyl-L-homocysteine + 5-Methoxy-2-methyl-3-(all-trans-polyprenyl)benzene-1,4-diol (R09737, EC 2.1.1.201). Catalysed by demethylmenaquinone methyltransferase / 2-methoxy-6-polyprenyl-1,4-benzoquinol methylase: DBX26_00230.
(8) 5-Methoxy-2-methyl-3-(all-trans-polyprenyl)benzene-1,4-diol => 3-Demethylubiquinol. 5-Methoxy-2-methyl-3-(all-trans-polyprenyl)benzene-1,4-diol + Reduced acceptor + Oxygen <=> 3-Demethylubiquinol + Acceptor + H2O (R12067, EC 1.14.99.60). Catalysed by 3-demethoxyubiquinol 3-hydroxylase: DBX26_03510.
(9) 3-Demethylubiquinol => Ubiquinol. S-Adenosyl-L-methionine + 3-Demethylubiquinol <=> S-Adenosyl-L-homocysteine + Ubiquinol (R12657, EC 2.1.1.64). Catalysed by 2-polyprenyl-6-hydroxyphenyl methylase / 3-demethylubiquinone-9 3-methyltransferase: DBX26_08990.

Pyridoxal phosphate biosynthesis, erythrose-4P => pyridoxal-P (module M00124, complete in this genome)
(1) D-Erythrose 4-phosphate <=> 4-Phospho-D-erythronate. D-Erythrose 4-phosphate + NAD+ + H2O <=> 4-Phospho-D-erythronate + NADH + H+ (R01825, EC 1.2.1.72). Catalysed by D-erythrose 4-phosphate dehydrogenase: DBX26_12745.
(2) 4-Phospho-D-erythronate <=> 2-Oxo-3-hydroxy-4-phosphobutanoate. 4-Phospho-D-erythronate + NAD+ <=> 2-Oxo-3-hydroxy-4-phosphobutanoate + NADH + H+ (R04210, EC 1.1.1.290). Catalysed by erythronate-4-phosphate dehydrogenase: DBX26_10185.
(3) 2-Oxo-3-hydroxy-4-phosphobutanoate <=> O-Phospho-4-hydroxy-L-threonine. O-Phospho-4-hydroxy-L-threonine + 2-Oxoglutarate <=> 2-Oxo-3-hydroxy-4-phosphobutanoate + L-Glutamate (R05085, EC 2.6.1.52). Catalysed by phosphoserine aminotransferase: DBX26_06005.
(4) O-Phospho-4-hydroxy-L-threonine => 2-Amino-3-oxo-4-phosphonooxybutyrate. O-Phospho-4-hydroxy-L-threonine + NAD+ <=> 2-Amino-3-oxo-4-phosphonooxybutyrate + NADH + H+ (R05681, EC 1.1.1.262). Catalysed by 4-hydroxythreonine-4-phosphate dehydrogenase: pdxA (DBX26_01525).
(5) 2-Amino-3-oxo-4-phosphonooxybutyrate => 3-Amino-2-oxopropyl phosphate. 2-Amino-3-oxo-4-phosphonooxybutyrate <=> 3-Amino-2-oxopropyl phosphate + CO2 (R07406, EC 1.1.1.262). Catalysed by 4-hydroxythreonine-4-phosphate dehydrogenase: pdxA.
(6) 3-Amino-2-oxopropyl phosphate => Pyridoxine phosphate. 3-Amino-2-oxopropyl phosphate + 1-Deoxy-D-xylulose 5-phosphate <=> Pyridoxine phosphate + Orthophosphate + 2 H2O (R05838, EC 2.6.99.2). Catalysed by pyridoxine 5-phosphate synthase: DBX26_12595.
(7) Pyridoxine phosphate => Pyridoxal phosphate. Pyridoxine phosphate + Oxygen <=> Hydrogen peroxide + Pyridoxal phosphate (R00278, EC 1.4.3.5). Catalysed by pyridoxamine 5'-phosphate oxidase: pdxH (DBX26_21165).

NAD biosynthesis, aspartate => quinolinate => NAD (module M00115, complete in this genome)
(1) L-Aspartate => Iminoaspartate. L-Aspartate + Oxygen <=> Iminoaspartate + Hydrogen peroxide (R00481, EC 1.4.3.16). Catalysed by L-aspartate oxidase: DBX26_12645.
(2) Iminoaspartate => Quinolinate. Quinolinate + 2 H2O + Orthophosphate <=> Iminoaspartate + Glycerone phosphate (R04292, EC 2.5.1.72). Catalysed by quinolinate synthase: DBX26_05230.
(3) Quinolinate => Nicotinate D-ribonucleotide. Nicotinate D-ribonucleotide + Diphosphate + CO2 <=> Quinolinate + 5-Phospho-alpha-D-ribose 1-diphosphate (R03348, EC 2.4.2.19). Catalysed by nicotinate-nucleotide pyrophosphorylase (carboxylating): DBX26_12305.
(4) Nicotinate D-ribonucleotide => Deamino-NAD+. ATP + Nicotinate D-ribonucleotide <=> Diphosphate + Deamino-NAD+ (R03005, EC 2.7.7.18). Catalysed by nicotinate-nucleotide adenylyltransferase: DBX26_23070.
(5) Deamino-NAD+ => NAD+. ATP + Deamino-NAD+ + Ammonia <=> AMP + Diphosphate + NAD+ (R00189, EC 6.3.1.5). Catalysed by NAD+ synthase: nadE (DBX26_23065). Alternatively: ATP + Deamino-NAD+ + L-Glutamine + H2O <=> AMP + Diphosphate + NAD+ + L-Glutamate (R00257, EC 6.3.5.1). Catalysed by NAD+ synthase (glutamine-hydrolysing): nadE (DBX26_18130).

Pyrimidine ribonucleotide biosynthesis, UMP => UDP/UTP,CDP/CTP (module M00052, complete in this genome)
(1) UMP <=> UDP. ATP + UMP <=> ADP + UDP (R00158, EC 2.7.4.22). Catalysed by uridylate kinase: DBX26_10820.
(2) UDP <=> UTP. ATP + UDP <=> ADP + UTP (R00156, EC 2.7.4.6). Catalysed by nucleoside-diphosphate kinase: DBX26_02870.
(3) UTP => CTP. ATP + UTP + Ammonia <=> ADP + Orthophosphate + CTP (R00571, EC 6.3.4.2). Catalysed by CTP synthase: pyrG (DBX26_12555). Alternatively: ATP + UTP + L-Glutamine + H2O <=> ADP + Orthophosphate + CTP + L-Glutamate (R00573, EC 6.3.4.2). Catalysed by CTP synthase: pyrG.
(4) CTP <=> CDP. ATP + CDP <=> ADP + CTP (R00570, EC 2.7.4.6). Catalysed by nucleoside-diphosphate kinase: DBX26_02870.

Coenzyme A biosynthesis, pantothenate => CoA (module M00120, complete in this genome)
(1) Pantothenate => D-4'-Phosphopantothenate. ATP + Pantothenate <=> ADP + D-4'-Phosphopantothenate (R03018, EC 2.7.1.33). Catalysed by type I pantothenate kinase: DBX26_14585.
(2) D-4'-Phosphopantothenate => (R)-4'-Phosphopantothenoyl-L-cysteine. CTP + D-4'-Phosphopantothenate + L-Cysteine <=> CMP + Diphosphate + (R)-4'-Phosphopantothenoyl-L-cysteine (R04231, EC 6.3.2.5). Catalysed by phosphopantothenoylcysteine decarboxylase / phosphopantothenate---cysteine ligase: coaBC (DBX26_00675).
(3) (R)-4'-Phosphopantothenoyl-L-cysteine => Pantetheine 4'-phosphate. (R)-4'-Phosphopantothenoyl-L-cysteine <=> Pantetheine 4'-phosphate + CO2 (R03269, EC 4.1.1.36). Catalysed by phosphopantothenoylcysteine decarboxylase / phosphopantothenate---cysteine ligase: coaBC.
(4) Pantetheine 4'-phosphate => Dephospho-CoA. ATP + Pantetheine 4'-phosphate <=> Diphosphate + Dephospho-CoA (R03035, EC 2.7.7.3). Catalysed by pantetheine-phosphate adenylyltransferase: DBX26_00705.
(5) Dephospho-CoA => CoA. ATP + Dephospho-CoA <=> ADP + CoA (R00130, EC 2.7.1.24). Catalysed by dephospho-CoA kinase: DBX26_12330.
